One subsystem of LactisFULLWOGlycolysis (SystemsBioinformatics/ecmtool), a genome-scale metabolic model of an organism or community that the file does not name: 55 reactions and 30 genes.
The model file names no subsystems; reactions are grouped by the subsystem or pathway that their identifiers have in BiGG, VMH, KEGG or MetaCyc, so a group may be only a fragment of its pathway.

reaction | equation | compartment | EC | gene rule | PMID
Adenosine deaminase | Adenosine + H2O + H+ -> Inosine + Ammonium | cytosol | 3.5.4.4 | LLMG_RS09230 or LLMG_RS01565 | -
Purine-nucleoside phosphorylase (Inosine) | Inosine + Phosphate <-> Hypoxanthine + Alpha-D-Ribose 1-phosphate | cytosol | 2.4.2.15, 2.4.2.1 | LLMG_RS08050 | -
Hypoxanthine phosphoribosyltransferase (Hypoxanthine) | Hypoxanthine + 5-Phospho-alpha-D-ribose 1-diphosphate -> IMP + Diphosphate | cytosol | 2.4.2.8 | LLMG_RS05050 or LLMG_RS00090 | -
Purine-nucleoside phosphorylase (Deoxyinosine) | Deoxyinosine + Phosphate <-> 2-Deoxy-D-ribose 1-phosphate + Hypoxanthine | cytosol | 2.4.2.1, 2.4.2.4 | LLMG_RS08050 | -
Deoxyuridine phosphorylase | Deoxyuridine + Phosphate <-> 2-Deoxy-D-ribose 1-phosphate + Uracil | cytosol | 2.4.2.3, 2.4.2.1, 2.4.2.4, 2.4.2.2 | LLMG_RS08650 | -
Purine-nucleoside phosphorylase (Deoxyadenosine) | Deoxyadenosine + Phosphate <-> 2-Deoxy-D-ribose 1-phosphate + Adenine | cytosol | 2.4.2.1 | LLMG_RS08050 | -
Purine-nucleoside phosphorylase (Deoxyguanosine) | Deoxyguanosine + Phosphate <-> 2-Deoxy-D-ribose 1-phosphate + Guanine | cytosol | 2.4.2.1, 2.4.2.4 | LLMG_RS08050 | - Closed in the default model.
Thymidine phosphorylase | Phosphate + Thymidine <-> 2-Deoxy-D-ribose 1-phosphate + Thymine | cytosol | 2.4.2.4, 2.4.2.2 | LLMG_RS05380 | - Closed in the default model.
Guanine phosphoribosyltransferase | Guanine + 5-Phospho-alpha-D-ribose 1-diphosphate -> GMP + Diphosphate | cytosol | 2.4.2.8, 2.4.2.7, 2.4.2.22 | LLMG_RS05050 or LLMG_RS00090 | -
Guanylate kinase (GMP:ATP) | ATP + GMP <-> ADP + GDP | cytosol | 2.7.4.8 | LLMG_RS10780 | -
Purine-nucleoside phosphorylase (Guanosine) | Guanosine + Phosphate <-> Guanine + Alpha-D-Ribose 1-phosphate | cytosol | 2.4.2.15, 2.4.2.1 | LLMG_RS08050 | - Closed in the default model.
Pyrimidine-nucleoside phosphorylase (uracil) | Phosphate + Uridine <-> Alpha-D-Ribose 1-phosphate + Uracil | cytosol | 2.4.2.3, 2.4.2.2 | LLMG_RS08650 | -
Purine-nucleoside phosphorylase (Adenosine) | Adenosine + Phosphate <-> Adenine + Alpha-D-Ribose 1-phosphate | cytosol | 2.4.2.1 | LLMG_RS08050 | -
Adenine phosphoribosyltransferase | Adenine + 5-Phospho-alpha-D-ribose 1-diphosphate -> AMP + Diphosphate | cytosol | 2.4.2.8, 2.4.2.7 | LLMG_RS03160 | -
Purine-nucleoside phosphorylase (Xanthosine) | Phosphate + Xanthosine <-> Alpha-D-Ribose 1-phosphate + Xanthine | cytosol | 2.4.2.1, 2.4.2.- | LLMG_RS08050 | - Closed in the default model.
Xanthine phosphoribosyltransferase | 5-Phospho-alpha-D-ribose 1-diphosphate + Xanthine -> Diphosphate + Xanthosine 5'-phosphate | cytosol | 2.4.2.8, 2.4.2.22 | LLMG_RS06820 | -
Uracil phosphoribosyltransferase | 5-Phospho-alpha-D-ribose 1-diphosphate + Uracil -> Diphosphate + UMP | cytosol | 2.4.2.9 | LLMG_RS10940 | -
UMP kinase | ATP + UMP -> ADP + UDP | cytosol | 2.7.4.4, 2.7.4.22, 2.7.4.14 | LLMG_RS11470 | -
Adenylate kinase | AMP + ATP <-> 2 ADP | cytosol | 2.7.4.3 | LLMG_RS11835 | -
ADPribose diphosphatase | ADPribose + H2O -> AMP + 2 H+ + Alpha-D-Ribose 5-phosphate | cytosol | 3.6.1.13 | LLMG_RS10355 or LLMG_RS10755 | -
Cytosine deaminase | Cytosine + H2O + H+ -> Ammonium + Uracil | cytosol | 3.5.4.1 | LLMG_RS09230 | - Closed in the default model.
Deoxyadenosine deaminase | Deoxyadenosine + H2O + H+ -> Deoxyinosine + Ammonium | cytosol | 3.5.4.4 | LLMG_RS01565 | -
ATP:cytidine 5'-phosphotransferase | ATP + Cytidine -> ADP + CMP + H+ | cytosol | 2.7.1.48, 2.7.1.213 | LLMG_RS03940 | - Closed in the default model.
Cytidine kinase (GTP) | Cytidine + GTP -> CMP + GDP + H+ | cytosol | 2.7.1.48, 2.7.1.213 | LLMG_RS03940 | - Closed in the default model.
Deoxyadenylate kinase | ATP + DAMP <-> ADP + DADP | cytosol | 2.7.4.11, 2.7.4.13, 2.7.4.3 | LLMG_RS11835 | -
Nucleoside-diphosphate kinase (ATP:dADP) | ATP + DADP <-> ADP + DATP | cytosol | 2.7.4.6 | - | -
Cytidine deaminase | Cytidine + H2O + H+ -> Ammonium + Uridine | cytosol | 3.5.4.5 | LLMG_RS05395 | - Closed in the default model.
Uridine kinase  ATPUridine | ATP + Uridine -> ADP + H+ + UMP | cytosol | 2.7.1.48, 2.7.1.213 | LLMG_RS03940 | -
Uridine kinase (GTP:Uridine) | GTP + Uridine -> GDP + H+ + UMP | cytosol | 2.7.1.48 | LLMG_RS03940 | -
Cytidylate kinase (dCMP) | ATP + DCMP <-> ADP + DCDP | cytosol | 2.7.4.13, 2.7.4.14, 2.7.4.25 | LLMG_RS03780 | -
Nucleoside-diphosphate kinase (ATP:dCDP) | ATP + DCDP <-> ADP + DCTP | cytosol | 2.7.4.6 | - | -
Cytidylate kinase (CMP) | ATP + CMP <-> ADP + CDP | cytosol | 2.7.4.25, 2.7.4.14 | LLMG_RS03780 | -
Nucleoside-diphosphate kinase (ATP:CDP) | ATP + CDP <-> ADP + CTP | cytosol | 2.7.4.6 | LLMG_RS05685 | -
Ribonucleoside triphosphate reductase  CTP | CTP + Reduced thioredoxin -> DCTP + H2O + Oxidized thioredoxin | cytosol | 1.17.4.2 | LLMG_RS07755 or LLMG_RS01465 | -
Ribonucleoside-diphosphate reductase (CDP) | CDP + Reduced thioredoxin -> DCDP + H2O + Oxidized thioredoxin | cytosol | 1.17.4.1 | LLMG_RS07760 and LLMG_RS07765 | -
Deoxycytidine deaminase | Deoxycytidine + H2O + H+ -> Deoxyuridine + Ammonium | cytosol | 3.5.4.5 | LLMG_RS05395 | -
Deoxyuridine kinase (ATP:Deoxyuridine) | ATP + Deoxyuridine -> ADP + DUMP + H+ | cytosol | 2.7.1.145, 2.7.1.21 | LLMG_RS02890 | -
Thymidylate synthase | DUMP + 5,10-Methylenetetrahydrofolate -> 7,8-Dihydrofolate + DTMP | cytosol | 2.1.1.45 | - | -
Thymidylate synthase | DUMP + 5,10-Methylenetetrahydrofolate <-> 7,8-Dihydrofolate + DTMP | cytosol | 2.1.1.45 | LLMG_RS04905 | -
DTMP kinase | ATP + DTMP <-> ADP + DTDP | cytosol | 2.7.4.13, 2.7.4.12, 2.7.4.9 | LLMG_RS02125 | -
Nucleoside-diphosphate kinase (ATP:dTDP) | ATP + DTDP <-> ADP + DTTP | cytosol | 2.7.4.6 | - | -
Uridylate kinase (dUMP) | ATP + DUMP -> ADP + DUDP | cytosol | 2.7.4.13, 2.7.4.4, 2.7.4.9 | LLMG_RS11470 | -
Nucleoside-diphosphate kinase (ATP:dUDP) | ATP + DUDP <-> ADP + DUTP | cytosol | 2.7.4.6 | - | -
DUTP diphosphatase | DUTP + H2O -> DUMP + H+ + Diphosphate | cytosol | 3.6.1.-, 3.6.1.23, 3.6.1.9 | LLMG_RS04195 or LLMG_RS01010 | -
Nucleoside-diphosphate kinase (ATP:UDP) | ATP + UDP <-> ADP + UTP | cytosol | 2.7.4.6 | - | -
Ribonucleoside triphosphate reductase  UTP | Reduced thioredoxin + UTP -> DUTP + H2O + Oxidized thioredoxin | cytosol | 1.17.4.2 | LLMG_RS07755 or LLMG_RS01465 | -
Nucleoside-diphosphate kinase (ATP:GDP) | ATP + GDP <-> ADP + GTP | cytosol | 2.7.4.6 | LLMG_RS05685 | -
Nicotinate-nucleotide adenylyltransferase | ATP + H+ + Nicotinate D-ribonucleotide -> Deamino-NAD+ + Diphosphate | cytosol | 2.7.7.18, 2.7.7.1 | LLMG_RS01240 or LLMG_RS07435 | -
Ribonucleoside-diphosphate reductase (UDP) | Reduced thioredoxin + UDP -> DUDP + H2O + Oxidized thioredoxin | cytosol | 1.17.4.1 | LLMG_RS07760 and LLMG_RS07765 | -
Ribonucleoside-diphosphate reductase (ADP) | ADP + Reduced thioredoxin -> DADP + H2O + Oxidized thioredoxin | cytosol | 1.17.4.1 | LLMG_RS07760 and LLMG_RS07765 | -
Ribonucleoside-diphosphate reductase (GDP) | GDP + Reduced thioredoxin -> DGDP + H2O + Oxidized thioredoxin | cytosol | 1.17.4.1 | LLMG_RS07760 and LLMG_RS07765 | -
Nucleoside-diphosphate kinase (ATP:dGDP) | ATP + DGDP <-> ADP + DGTP | cytosol | 2.7.4.6 | - | -
Ribonucleoside triphosphate reductase  ATP | ATP + Reduced thioredoxin -> DATP + H2O + Oxidized thioredoxin | cytosol | 1.17.4.2 | LLMG_RS07755 or LLMG_RS01465 | -
Ribonucleoside triphosphate reductase  GTP | GTP + Reduced thioredoxin -> DGTP + H2O + Oxidized thioredoxin | cytosol | 1.17.4.2 | LLMG_RS07755 or LLMG_RS01465 | -
Thymidine kinase (ATP:thymidine) | ATP + Thymidine -> ADP + DTMP + H+ | cytosol | 2.7.1.145, 2.7.1.21 | LLMG_RS02890 | -

Subsystem: Nucleotide Salvage Pathway